# Metabolic pathways - Sulfurovum indicum (part 5 of 5)
KEGG pathway sinu01100
Organism: Sulfurovum indicum (Prokaryotes > Bacteria > Campylobacterota > Sulfurovum)
Projected from a reference pathway through KEGG orthologs, so not all of it need apply to this organism.

[Further reactions]
* CTP <=> CMP. CTP + H2O <=> CMP + Diphosphate (R00515, EC 3.6.1.-). Catalysed by nucleoside triphosphate pyrophosphatase: maf (IMZ28_09250).
* CMP <=> Cytidine. CMP + H2O <=> Cytidine + Orthophosphate (R00511, EC 3.1.3.5). Catalysed by 5'-nucleotidase: IMZ28_05870; 5'/3'-nucleotidase: surE.
* Cytidine <=> Cytosine. Cytidine + Orthophosphate <=> Cytosine + alpha-D-Ribose 1-phosphate (R02296, EC 2.4.2.2). Catalysed by purine/pyrimidine-nucleoside phosphorylase: IMZ28_00450.
* CMP <=> Cytidine. ATP + Cytidine <=> ADP + CMP (R00513, EC 2.7.1.48). Catalysed by uridine kinase: IMZ28_00265.
* CMP <=> Cytidine. UTP + Cytidine <=> UDP + CMP (R00516). Catalysed by uridine kinase: IMZ28_00265.
* CMP <=> Cytidine. GTP + Cytidine <=> GDP + CMP (R00517, EC 2.7.1.48). Catalysed by uridine kinase: IMZ28_00265.
* CMP <=> Cytidine. dATP + Cytidine <=> dADP + CMP (R01548). Catalysed by uridine kinase: IMZ28_00265.
* CMP <=> Cytidine. dGTP + Cytidine <=> dGDP + CMP (R02091). Catalysed by uridine kinase: IMZ28_00265.
* CMP <=> Cytidine. dCTP + Cytidine <=> dCDP + CMP (R02371). Catalysed by uridine kinase: IMZ28_00265.
* CMP <=> Cytidine. dUTP + Cytidine <=> dUDP + CMP (R02372). Catalysed by uridine kinase: IMZ28_00265.
* dCTP <=> dUTP. dCTP + H2O <=> dUTP + Ammonia (R02325, EC 3.5.4.13). Catalysed by dCTP deaminase: IMZ28_10375.
* dUDP <=> dUMP. ATP + dUMP <=> ADP + dUDP (R02098, EC 2.7.4.9). Catalysed by dTMP kinase: IMZ28_06925.
* dUTP <=> UTP. UTP + Formate <=> dUTP + CO2 + H2O (R11635, EC 1.1.98.6). Catalysed by ribonucleoside-triphosphate reductase (formate): IMZ28_09510.
* CTP <=> dCTP. CTP + Formate <=> dCTP + CO2 + H2O (R11636, EC 1.1.98.6). Catalysed by ribonucleoside-triphosphate reductase (formate): IMZ28_09510.
* Glutaconyl-1-CoA <=> Crotonoyl-CoA. Glutaconyl-1-CoA <=> Crotonoyl-CoA + CO2 (R03028, EC 1.3.8.6, 7.2.4.5). Catalysed by carboxybiotin decarboxylase: IMZ28_04515.
* L-Serine <=> 5,10-Methylenetetrahydromethanopterin. L-Serine + 5,6,7,8-Tetrahydromethanopterin <=> 5,10-Methylenetetrahydromethanopterin + Glycine + H2O (R09099, EC 2.1.2.1). Catalysed by glycine hydroxymethyltransferase: IMZ28_08515.
* N-Acetyl-D-glucosamine <=> N-Acetyl-alpha-D-glucosamine 1-phosphate. N-Acetyl-D-glucosamine + ATP <=> N-Acetyl-alpha-D-glucosamine 1-phosphate + ADP (R08968, EC 2.7.1.162, 2.7.1.-). Catalysed by N-acetylmuramate 1-kinase: IMZ28_05965.
* Chitobiose <=> N-Acetyl-D-glucosamine. Chitobiose + H2O <=> 2 N-Acetyl-D-glucosamine (R00022, EC 3.2.1.52). Catalysed by beta-N-acetylhexosaminidase: IMZ28_08800; hexosaminidase: IMZ28_09605.
* Uroporphyrinogen I <=> Coproporphyrinogen I. Uroporphyrinogen I <=> Coproporphyrinogen I + 4 CO2 (R04972, EC 4.1.1.37). Catalysed by uroporphyrinogen decarboxylase: IMZ28_03740.
* Hydroxyproline <=> L-1-Pyrroline-3-hydroxy-5-carboxylate. Hydroxyproline + NAD+ <=> L-1-Pyrroline-3-hydroxy-5-carboxylate + NADH + H+ (R03291, EC 1.5.1.2). Catalysed by pyrroline-5-carboxylate reductase: IMZ28_03245.
* Hydroxyproline <=> L-1-Pyrroline-3-hydroxy-5-carboxylate. Hydroxyproline + NADP+ <=> L-1-Pyrroline-3-hydroxy-5-carboxylate + NADPH + H+ (R03293, EC 1.5.1.2). Catalysed by pyrroline-5-carboxylate reductase: IMZ28_03245.
* alpha-D-Ribose 1-phosphate <=> D-Ribose 5-phosphate (R01057, EC 5.4.2.2). Catalysed by phosphomannomutase / phosphoglucomutase: IMZ28_00230, IMZ28_02485.
* UMP <=> UTP. UTP + H2O <=> UMP + Diphosphate (R00662, EC 3.6.1.-). Catalysed by nucleoside triphosphate pyrophosphatase: maf.
* UMP <=> Uridine. UMP + H2O <=> Uridine + Orthophosphate (R00963, EC 3.1.3.5). Catalysed by 5'-nucleotidase: IMZ28_05870; 5'/3'-nucleotidase: surE.
* UMP <=> Uracil. UMP + Diphosphate <=> Uracil + 5-Phospho-alpha-D-ribose 1-diphosphate (R00966, EC 2.4.2.9). Catalysed by uracil phosphoribosyltransferase: upp (IMZ28_08210).
* UMP <=> Uridine. UTP + Uridine <=> UDP + UMP (R00967). Catalysed by uridine kinase: IMZ28_00265.
* UMP <=> Uridine. GTP + Uridine <=> GDP + UMP (R00968, EC 2.7.1.48). Catalysed by uridine kinase: IMZ28_00265.
* UMP <=> Uridine. ITP + Uridine <=> IDP + UMP (R00970). Catalysed by uridine kinase: IMZ28_00265.
* UMP <=> Uridine. dGTP + Uridine <=> dGDP + UMP (R01880). Catalysed by uridine kinase: IMZ28_00265.
* UMP <=> Uridine. dTTP + Uridine <=> dTDP + UMP (R02097). Catalysed by uridine kinase: IMZ28_00265.
* UMP <=> Uridine. dCTP + Uridine <=> dCDP + UMP (R02327). Catalysed by uridine kinase: IMZ28_00265.
* UMP <=> Uridine. dUTP + Uridine <=> dUDP + UMP (R02332). Catalysed by uridine kinase: IMZ28_00265.
* Thiamin diphosphate <=> Thiamin triphosphate. Thiamin diphosphate + ADP <=> Thiamin triphosphate + AMP (R11319, EC 2.7.4.3). Catalysed by adenylate kinase: IMZ28_06385.
* Inositol 1-phosphate <=> myo-Inositol. Inositol 1-phosphate + H2O <=> myo-Inositol + Orthophosphate (R01185, EC 3.1.3.25). Catalysed by myo-inositol-1(or 4)-monophosphatase: IMZ28_04230.
* 2-Polyprenyl-6-methoxy-1,4-benzoquinone <=> 2-Polyprenyl-3-methyl-6-methoxy-1,4-benzoquinone. 2-Polyprenyl-6-methoxy-1,4-benzoquinone + S-Adenosyl-L-methionine <=> 2-Polyprenyl-3-methyl-6-methoxy-1,4-benzoquinone + S-Adenosyl-L-homocysteine (R08774). Catalysed by demethylmenaquinone methyltransferase / 2-methoxy-6-polyprenyl-1,4-benzoquinol methylase: ubiE.
* Links Ubiquinol and Ubiquinone. 2 Ubiquinol + Oxygen + 4 H+ <=> 2 Ubiquinone + 2 H2O + 4 H+ (R11325, EC 7.1.1.7). Catalysed by cytochrome bd ubiquinol oxidase subunit I: IMZ28_09760; cytochrome bd ubiquinol oxidase subunit II: cydB (IMZ28_09765).
* meso-2,6-Diaminoheptanedioate <=> UDP-N-acetylmuramoyl-L-alanyl-gamma-D-glutamyl-meso-2,6-diaminopimelate. ATP + UDP-N-acetylmuramoyl-L-alanyl-D-glutamate + meso-2,6-Diaminoheptanedioate <=> ADP + Orthophosphate + UDP-N-acetylmuramoyl-L-alanyl-gamma-D-glutamyl-meso-2,6-diaminopimelate (R02788, EC 6.3.2.13). Catalysed by UDP-N-acetylmuramoyl-L-alanyl-D-glutamate--2,6-diaminopimelate ligase: IMZ28_00890.
* UDP-N-acetylmuramoyl-L-alanyl-gamma-D-glutamyl-meso-2,6-diaminopimelate <=> UDP-N-acetylmuramoyl-L-alanyl-D-glutamyl-6-carboxy-L-lysyl-D-alanyl-D-alanine. ATP + UDP-N-acetylmuramoyl-L-alanyl-gamma-D-glutamyl-meso-2,6-diaminopimelate + D-Alanyl-D-alanine <=> ADP + Orthophosphate + UDP-N-acetylmuramoyl-L-alanyl-D-glutamyl-6-carboxy-L-lysyl-D-alanyl-D-alanine (R04617, EC 6.3.2.10). Catalysed by UDP-N-acetylmuramoyl-tripeptide--D-alanyl-D-alanine ligase: IMZ28_07575.
* UDP-N-acetylmuramoyl-L-alanyl-D-glutamyl-6-carboxy-L-lysyl-D-alanyl-D-alanine <=> Undecaprenyl-diphospho-N-acetylmuramoyl-L-alanyl-D-glutamyl-meso-2,6-diaminopimeloyl-D-alanyl-D-alanine. UDP-N-acetylmuramoyl-L-alanyl-D-glutamyl-6-carboxy-L-lysyl-D-alanyl-D-alanine + di-trans,poly-cis-Undecaprenyl phosphate <=> UMP + Undecaprenyl-diphospho-N-acetylmuramoyl-L-alanyl-D-glutamyl-meso-2,6-diaminopimeloyl-D-alanyl-D-alanine (R05630, EC 2.7.8.13). Catalysed by phospho-N-acetylmuramoyl-pentapeptide-transferase: IMZ28_01340.
* Undecaprenyl-diphospho-N-acetylmuramoyl-L-alanyl-D-glutamyl-meso-2,6-diaminopimeloyl-D-alanyl-D-alanine <=> Undecaprenyl-diphospho-N-acetylmuramoyl-(N-acetylglucosamine)-L-alanyl-D-glutamyl-meso-2,6-diaminopimeloyl-D-alanyl-D-alanine. Undecaprenyl-diphospho-N-acetylmuramoyl-L-alanyl-D-glutamyl-meso-2,6-diaminopimeloyl-D-alanyl-D-alanine + UDP-N-acetyl-alpha-D-glucosamine <=> Undecaprenyl-diphospho-N-acetylmuramoyl-(N-acetylglucosamine)-L-alanyl-D-glutamyl-meso-2,6-diaminopimeloyl-D-alanyl-D-alanine + UDP (R05032, EC 2.4.1.227). Catalysed by UDP-N-acetylglucosamine--N-acetylmuramyl-(pentapeptide) pyrophosphoryl-undecaprenol N-acetylglucosamine transferase: IMZ28_09270.
* 3-Indoleacetonitrile <=> Indole-3-acetate. 3-Indoleacetonitrile + 2 H2O <=> Indole-3-acetate + Ammonia (R03093, EC 3.5.5.1). Catalysed by nitrilase: IMZ28_08195.
* Nicotinate D-ribonucleotide <=> Nicotinate D-ribonucleoside. Nicotinate D-ribonucleotide + H2O <=> Nicotinate D-ribonucleoside + Orthophosphate (R03346, EC 3.1.3.5). Catalysed by 5'-nucleotidase: IMZ28_05870; 5'/3'-nucleotidase: surE.
* NAD+ <=> NADP+. ATP + NAD+ <=> ADP + NADP+ (R00104, EC 2.7.1.23). Catalysed by NAD+ kinase: IMZ28_06375.
* dGDP <=> dGMP. ATP + dGMP <=> ADP + dGDP (R02090, EC 2.7.4.8). Catalysed by guanylate kinase: gmk.
* L-Alanine <=> D-Alanine (R00401, EC 5.1.1.1). Catalysed by alanine racemase: IMZ28_01760.
* Formate <=> CO2. Formate + NAD+ <=> H+ + CO2 + NADH (R00519, EC 1.17.1.9). Catalysed by formate dehydrogenase major subunit: IMZ28_07340, IMZ28_09640; formate dehydrogenase iron-sulfur subunit: IMZ28_07335; formate dehydrogenase subunit gamma: IMZ28_07330.
* Indole <=> L-Tryptophan. L-Serine + Indole <=> L-Tryptophan + H2O (R00674, EC 4.2.1.20). Catalysed by tryptophan synthase alpha chain: IMZ28_01820; tryptophan synthase beta chain: trpB.
* O-Phospho-L-serine <=> L-Cysteine. O-Phospho-L-serine + Hydrogen sulfide <=> L-Cysteine + Orthophosphate (R07274, EC 2.5.1.47). Catalysed by cysteine synthase: cysK.
* Thymine <=> Thymidine. Thymidine + Orthophosphate <=> Thymine + 2-Deoxy-D-ribose 1-phosphate (R01570, EC 2.4.2.2). Catalysed by purine/pyrimidine-nucleoside phosphorylase: IMZ28_00450.
* dTTP <=> dTMP. dTTP + H2O <=> dTMP + Diphosphate (R11323, EC 3.6.1.-). Catalysed by nucleoside triphosphate pyrophosphatase: maf.
* Thymidine <=> dTMP. dTMP + H2O <=> Thymidine + Orthophosphate (R01569, EC 3.1.3.5). Catalysed by 5'-nucleotidase: IMZ28_05870; 5'/3'-nucleotidase: surE.
* 7,8-Diaminononanoate <=> 8-Amino-7-(carboxyamino)nonanoate. 7,8-Diaminononanoate + CO2 <=> 8-Amino-7-(carboxyamino)nonanoate (R12933, EC 6.3.3.3). Catalysed by dethiobiotin synthetase: bioD.
* 3-Hydroxypimeloyl-CoA <=> 3-Oxopimeloyl-CoA. 3-Hydroxypimeloyl-CoA + NAD+ <=> 3-Oxopimeloyl-CoA + NADH + H+ (R05305, EC 1.1.1.35). Catalysed by 3-hydroxyacyl-CoA dehydrogenase / enoyl-CoA hydratase / 3-hydroxybutyryl-CoA epimerase: IMZ28_04535.
* 3-Oxopimeloyl-CoA <=> Glutaryl-CoA. 3-Oxopimeloyl-CoA + CoA <=> Glutaryl-CoA + Acetyl-CoA (R05586, EC 2.3.1.16). Catalysed by acetyl-CoA acyltransferase: IMZ28_04530.
* Biotin <=> Biotinyl-5'-AMP. ATP + Biotin <=> Diphosphate + Biotinyl-5'-AMP (R01074, EC 6.3.4.15). Catalysed by BirA family transcriptional regulator, biotin operon repressor / biotin---[acetyl-CoA-carboxylase] ligase: IMZ28_03135.
* Biotinyl-5'-AMP <=> Holo-[carboxylase]. Biotinyl-5'-AMP + Apo-[carboxylase] <=> AMP + Holo-[carboxylase] (R05145, EC 6.3.4.15). Catalysed by BirA family transcriptional regulator, biotin operon repressor / biotin---[acetyl-CoA-carboxylase] ligase: IMZ28_03135.
* HCO3- <=> CO2. HCO3- + H+ <=> CO2 + H2O (R10092, EC 4.2.1.1). Catalysed by carbonic anhydrase: IMZ28_09020; carbonic anhydrase: IMZ28_03220; carbonic anhydrase: IMZ28_01585.
* Reduced FMN <=> Prenylated FMNH2. Dimethylallyl phosphate + Reduced FMN <=> Prenylated FMNH2 + Orthophosphate (R11225, EC 2.5.1.129). Catalysed by flavin prenyltransferase: IMZ28_06915.
* Molybdoenzyme molybdenum cofactor <=> Guanylyl molybdenum cofactor. Molybdoenzyme molybdenum cofactor + GTP <=> Guanylyl molybdenum cofactor + Diphosphate (R11581, EC 2.7.7.77). Catalysed by molybdenum cofactor guanylyltransferase: mobA (IMZ28_10735).
* 5-Oxoproline <=> L-Glutamate. ATP + 5-Oxoproline + 2 H2O <=> ADP + Orthophosphate + L-Glutamate (R00251, EC 3.5.2.9). Catalysed by 5-oxoprolinase (ATP-hydrolysing) subunit A: IMZ28_07995.
* Propanoate <=> Propanoyl-CoA. ATP + Propanoate + CoA <=> AMP + Diphosphate + Propanoyl-CoA (R00925, EC 6.2.1.1). Catalysed by acetyl-CoA synthetase: acs.
* D-Tagatose 6-phosphate <=> D-Tagatose 1,6-bisphosphate. D-Tagatose 6-phosphate + ATP <=> D-Tagatose 1,6-bisphosphate + ADP (R03236, EC 2.7.1.11). Catalysed by 6-phosphofructokinase 1: IMZ28_05090.
* D-Tagatose 6-phosphate <=> D-Tagatose 1,6-bisphosphate. CTP + D-Tagatose 6-phosphate <=> CDP + D-Tagatose 1,6-bisphosphate (R03237, EC 2.7.1.11). Catalysed by 6-phosphofructokinase 1: IMZ28_05090.
* D-Tagatose 6-phosphate <=> D-Tagatose 1,6-bisphosphate. UTP + D-Tagatose 6-phosphate <=> UDP + D-Tagatose 1,6-bisphosphate (R03238, EC 2.7.1.11). Catalysed by 6-phosphofructokinase 1: IMZ28_05090.
* D-Tagatose 6-phosphate <=> D-Tagatose 1,6-bisphosphate. ITP + D-Tagatose 6-phosphate <=> IDP + D-Tagatose 1,6-bisphosphate (R03239, EC 2.7.1.11). Catalysed by 6-phosphofructokinase 1: IMZ28_05090.
* myo-Inositol 4-phosphate <=> myo-Inositol. myo-Inositol 4-phosphate + H2O <=> myo-Inositol + Orthophosphate (R01186, EC 3.1.3.25). Catalysed by myo-inositol-1(or 4)-monophosphatase: IMZ28_04230.
* Agmatine <=> N-Carbamoylputrescine. Agmatine + H2O <=> N-Carbamoylputrescine + Ammonia (R01416, EC 3.5.3.12). Catalysed by agmatine deiminase: IMZ28_01750.
* N-Carbamoylputrescine <=> Putrescine. N-Carbamoylputrescine + H2O <=> Putrescine + CO2 + Ammonia (R01152, EC 3.5.1.53). Catalysed by N-carbamoylputrescine amidase: IMZ28_01745.
* Agmatine <=> N1-[(S)-3-amino-3-carboxypropyl]agmatine. N1-[(S)-3-amino-3-carboxypropyl]agmatine + NADP+ + H2O <=> Agmatine + L-Aspartate 4-semialdehyde + NADPH + H+ (R13291, EC 1.5.1.55). Catalysed by carboxyaminopropylagmatine dehydrogenase: IMZ28_06985.
* N1-[(S)-3-amino-3-carboxypropyl]agmatine <=> N1-(3-Aminopropyl)agmatine. N1-[(S)-3-amino-3-carboxypropyl]agmatine <=> N1-(3-Aminopropyl)agmatine + CO2 (R13284, EC 4.1.1.127). Catalysed by carboxyaminopropylagmatine decarboxylase: nspC (IMZ28_04125).
* 3'-Phosphoadenylyl sulfate <=> Adenylyl sulfate. 3'-Phosphoadenylyl sulfate + H2O <=> Adenylyl sulfate + Orthophosphate (R00508, EC 3.1.3.7). Catalysed by 3'(2'), 5'-bisphosphate nucleotidase: cysQ (IMZ28_02360); bifunctional oligoribonuclease and PAP phosphatase NrnA: IMZ28_02175.
* sn-Glycerol 3-phosphate <=> Glycerone phosphate. sn-Glycerol 3-phosphate + NAD+ <=> Glycerone phosphate + NADH + H+ (R00842, EC 1.1.1.94). Catalysed by glycerol-3-phosphate dehydrogenase (NAD(P)+): IMZ28_04105.
* sn-Glycerol 3-phosphate <=> Glycerone phosphate. sn-Glycerol 3-phosphate + NADP+ <=> Glycerone phosphate + NADPH + H+ (R00844, EC 1.1.1.94). Catalysed by glycerol-3-phosphate dehydrogenase (NAD(P)+): IMZ28_04105.
* sn-Glycerol 3-phosphate <=> 1-Acyl-sn-glycerol 3-phosphate. Acyl phosphate + sn-Glycerol 3-phosphate <=> 1-Acyl-sn-glycerol 3-phosphate + Orthophosphate (R12241, EC 2.3.1.275). Catalysed by acyl phosphate:glycerol-3-phosphate acyltransferase: plsY (IMZ28_02160).
* 1,2-Diacyl-sn-glycerol <=> Phosphatidate. ATP + 1,2-Diacyl-sn-glycerol <=> ADP + Phosphatidate (R02240, EC 2.7.1.107). Catalysed by diacylglycerol kinase (ATP): IMZ28_06440.
* N-Acetyl-D-glucosamine 6-phosphate <=> D-Glucosamine 6-phosphate. N-Acetyl-D-glucosamine 6-phosphate + H2O <=> D-Glucosamine 6-phosphate + Acetate (R02059, EC 3.5.1.25). Catalysed by N-acetylglucosamine-6-phosphate deacetylase: nagA (IMZ28_01090).
* 1-Aminocyclopropane-1-carboxylate <=> 2-Oxobutanoate. 1-Aminocyclopropane-1-carboxylate + H2O <=> 2-Oxobutanoate + Ammonia (R00997, EC 3.5.99.7). Catalysed by 1-aminocyclopropane-1-carboxylate deaminase: IMZ28_02995.
* Globotriaosylceramide <=> Globoside. H2O + Globoside <=> N-Acetyl-D-galactosamine + Globotriaosylceramide (R05963, EC 3.2.1.52). Catalysed by hexosaminidase: IMZ28_09605.
* GM3 <=> GM2. GM2 + H2O <=> GM3 + N-Acetyl-D-galactosamine (R06004, EC 3.2.1.52). Catalysed by hexosaminidase: IMZ28_09605.
* CDP-diacylglycerol <=> Phosphatidylglycerophosphate. CDP-diacylglycerol + sn-Glycerol 3-phosphate <=> CMP + Phosphatidylglycerophosphate (R01801, EC 2.7.8.5). Catalysed by CDP-diacylglycerol---glycerol-3-phosphate 3-phosphatidyltransferase: pgsA (IMZ28_07655).
* Phosphatidylglycerophosphate <=> Phosphatidylglycerol. Phosphatidylglycerophosphate + H2O <=> Phosphatidylglycerol + Orthophosphate (R02029, EC 3.1.3.27). Catalysed by phosphatidylglycerophosphatase A: IMZ28_08395.
* D-Glucose 6-phosphate <=> D-Fructose 6-phosphate (R00771, EC 5.3.1.9). Catalysed by glucose-6-phosphate isomerase: IMZ28_02490.
* Lactosylceramide sulfate <=> Gangliotriaosylceramide-II3 sulfate. Gangliotriaosylceramide-II3 sulfate + H2O <=> Lactosylceramide sulfate + N-Acetyl-D-galactosamine (R12963, EC 3.2.1.52). Catalysed by hexosaminidase: IMZ28_09605.
* Cys-Gly <=> Glycine + L-Cysteine. Cys-Gly + H2O <=> L-Cysteine + Glycine (R00899, EC 3.4.11.1). Catalysed by leucyl aminopeptidase: IMZ28_04890.
* R-S-Cysteinylglycine <=> S-Substituted L-cysteine. R-S-Cysteinylglycine + H2O <=> S-Substituted L-cysteine + Glycine (R04951, EC 3.4.11.1). Catalysed by leucyl aminopeptidase: IMZ28_04890.
* L-Fuculose 1-phosphate <=> Glycerone phosphate. L-Fuculose 1-phosphate <=> Glycerone phosphate + (S)-Lactaldehyde (R02262, EC 4.1.2.17). Catalysed by L-fuculose-phosphate aldolase: IMZ28_07785.
* Nitroalkane <=> Nitrite. Ethylnitronate + Oxygen + Reduced FMN <=> Acetaldehyde + Nitrite + FMN + H2O (R00025, EC 1.13.12.16). Catalysed by nitronate monooxygenase: IMZ28_03335.
* L-Asparagine <=> L-Aspartate. L-Asparagine + H2O <=> L-Aspartate + Ammonia (R00485, EC 3.5.1.1). Catalysed by L-asparaginase: IMZ28_06285.
* Nitrile <=> Ammonia. Nitrile + 2 H2O <=> Carboxylate + Ammonia (R00540, EC 3.5.5.1). Catalysed by nitrilase: IMZ28_08195.
* L-Asparagine <=> L-Aspartate. ATP + L-Aspartate + L-Glutamine + H2O <=> AMP + Diphosphate + L-Asparagine + L-Glutamate (R00578, EC 6.3.5.4). Catalysed by asparagine synthase (glutamine-hydrolysing): IMZ28_01910.
* ITP <=> IMP. ITP + H2O <=> IMP + Diphosphate (R00720, EC 3.6.1.66). Catalysed by XTP/dITP diphosphohydrolase: rdgB.
* ITP <=> IDP. ATP + IDP <=> ADP + ITP (R00722, EC 2.7.4.6). Catalysed by nucleoside-diphosphate kinase: ndk.
* O-Acetyl-L-homoserine <=> L-Homocysteine. O-Acetyl-L-homoserine + Hydrogen sulfide <=> L-Homocysteine + Acetate (R01287, EC 2.5.1.49). Catalysed by O-acetylhomoserine (thiol)-lyase: IMZ28_03070, IMZ28_04675.
* 2-Oxosuccinamate <=> Oxaloacetate. 2-Oxosuccinamate + H2O <=> Oxaloacetate + Ammonia (R00348, EC 3.5.1.3). Catalysed by omega-amidase: IMZ28_10820.
* Acyl-[acyl-carrier protein] <=> trans-2,3-Dehydroacyl-[acyl-carrier protein]. Acyl-[acyl-carrier protein] + NADP+ <=> trans-2,3-Dehydroacyl-[acyl-carrier protein] + NADPH + H+ (R01404, EC 1.3.1.10). Catalysed by enoyl-[acyl-carrier protein] reductase I: fabI.
* Deoxycytidine <=> dCMP. dCMP + H2O <=> Deoxycytidine + Orthophosphate (R01664, EC 3.1.3.5). Catalysed by 5'-nucleotidase: IMZ28_05870; 5'/3'-nucleotidase: surE.
* (R)-S-Lactoylglutathione <=> (R)-Lactate. (R)-S-Lactoylglutathione + H2O <=> Glutathione + (R)-Lactate (R01736, EC 3.1.2.6). Catalysed by hydroxyacylglutathione hydrolase: IMZ28_07900.
* 2-Keto-D-gluconic acid <=> D-Gluconic acid. D-Gluconic acid + FAD <=> 2-Keto-D-gluconic acid + FADH2 (R01741, EC 1.1.99.3). Catalysed by gluconate 2-dehydrogenase gamma chain: IMZ28_00510.
* O-Acetyl-L-homoserine <=> L-Homoserine. Acetyl-CoA + L-Homoserine <=> CoA + O-Acetyl-L-homoserine (R01776, EC 2.3.1.31). Catalysed by homoserine O-acetyltransferase/O-succinyltransferase: IMZ28_03075.
* O-Acetyl-L-homoserine <=> L-Homocysteine. O-Acetyl-L-homoserine + Thiosulfate + Thioredoxin + H+ <=> L-Homocysteine + Sulfite + Thioredoxin disulfide + Acetate (R02026). Catalysed by O-acetylhomoserine (thiol)-lyase: IMZ28_03070, IMZ28_04675.
* Nicotinamide-beta-riboside <=> Nicotinamide D-ribonucleotide. Nicotinamide D-ribonucleotide + H2O <=> Nicotinamide-beta-riboside + Orthophosphate (R02323, EC 3.1.3.5). Catalysed by 5'-nucleotidase: IMZ28_05870; 5'/3'-nucleotidase: surE.
* Nicotinamide D-ribonucleotide <=> NAD+. ATP + Nicotinamide D-ribonucleotide <=> Diphosphate + NAD+ (R00137, EC 2.7.7.18). Catalysed by nicotinate-nucleotide adenylyltransferase: nadD.
* Nicotinamide D-ribonucleotide <=> Nicotinate D-ribonucleotide. Nicotinamide D-ribonucleotide + H2O <=> Nicotinate D-ribonucleotide + Ammonia (R02322, EC 3.5.1.42). Catalysed by nicotinamide-nucleotide amidase: IMZ28_03050.
* Deoxyuridine <=> dUMP. dUMP + H2O <=> Deoxyuridine + Orthophosphate (R02102, EC 3.1.3.5). Catalysed by 5'-nucleotidase: IMZ28_05870; 5'/3'-nucleotidase: surE.
* beta-D-Fructose 6-phosphate <=> alpha-D-Glucose 6-phosphate. alpha-D-Glucose 6-phosphate <=> beta-D-Fructose 6-phosphate (R02740, EC 5.3.1.9). Catalysed by glucose-6-phosphate isomerase: IMZ28_02490.
* 3-Oxoacyl-[acyl-carrier protein] <=> (3R)-3-Hydroxyacyl-[acyl-carrier protein]. (3R)-3-Hydroxyacyl-[acyl-carrier protein] + NADP+ <=> 3-Oxoacyl-[acyl-carrier protein] + NADPH + H+ (R02767, EC 1.1.1.100). Catalysed by 3-oxoacyl-[acyl-carrier protein] reductase: fabG.
* (3R)-3-Hydroxyacyl-[acyl-carrier protein] <=> trans-2,3-Dehydroacyl-[acyl-carrier protein]. (3R)-3-Hydroxyacyl-[acyl-carrier protein] <=> trans-2,3-Dehydroacyl-[acyl-carrier protein] + H2O (R10208, EC 4.2.1.59). Catalysed by 3-hydroxyacyl-[acyl-carrier-protein] dehydratase: fabZ.
* UDP-N-acetylmuramoyl-L-alanine <=> UDP-N-acetylmuramoyl-L-alanyl-D-glutamate. ATP + UDP-N-acetylmuramoyl-L-alanine + D-Glutamate <=> ADP + Orthophosphate + UDP-N-acetylmuramoyl-L-alanyl-D-glutamate (R02783, EC 6.3.2.9). Catalysed by UDP-N-acetylmuramoylalanine--D-glutamate ligase: IMZ28_01330.
* UDP-N-acetylmuramoyl-L-alanyl-gamma-D-glutamyl-L-lysine <=> UDPMurNAc(oyl-L-Ala-D-gamma-Glu-L-Lys-D-Ala-D-Ala). ATP + UDP-N-acetylmuramoyl-L-alanyl-gamma-D-glutamyl-L-lysine + D-Alanyl-D-alanine <=> ADP + Orthophosphate + UDPMurNAc(oyl-L-Ala-D-gamma-Glu-L-Lys-D-Ala-D-Ala) (R04573, EC 6.3.2.10). Catalysed by UDP-N-acetylmuramoyl-tripeptide--D-alanyl-D-alanine ligase: IMZ28_07575.
* UDPMurNAc(oyl-L-Ala-D-gamma-Glu-L-Lys-D-Ala-D-Ala) <=> MurAc(oyl-L-Ala-D-gamma-Glu-L-Lys-D-Ala-D-Ala)-diphospho-undecaprenol. UDPMurNAc(oyl-L-Ala-D-gamma-Glu-L-Lys-D-Ala-D-Ala) + di-trans,poly-cis-Undecaprenyl phosphate <=> UMP + MurAc(oyl-L-Ala-D-gamma-Glu-L-Lys-D-Ala-D-Ala)-diphospho-undecaprenol (R05629, EC 2.7.8.13). Catalysed by phospho-N-acetylmuramoyl-pentapeptide-transferase: IMZ28_01340.
* MurAc(oyl-L-Ala-D-gamma-Glu-L-Lys-D-Ala-D-Ala)-diphospho-undecaprenol <=> Undecaprenyl-diphospho-N-acetylmuramoyl-(N-acetylglucosamine)-L-alanyl-gamma-D-glutamyl-L-lysyl-D-alanyl-D-alanine. MurAc(oyl-L-Ala-D-gamma-Glu-L-Lys-D-Ala-D-Ala)-diphospho-undecaprenol + UDP-N-acetyl-alpha-D-glucosamine <=> Undecaprenyl-diphospho-N-acetylmuramoyl-(N-acetylglucosamine)-L-alanyl-gamma-D-glutamyl-L-lysyl-D-alanyl-D-alanine + UDP (R05662, EC 2.4.1.227). Catalysed by UDP-N-acetylglucosamine--N-acetylmuramyl-(pentapeptide) pyrophosphoryl-undecaprenol N-acetylglucosamine transferase: IMZ28_09270.
* XTP <=> Xanthosine 5'-phosphate. XTP + H2O <=> Xanthosine 5'-phosphate + Diphosphate (R02720, EC 3.6.1.66). Catalysed by XTP/dITP diphosphohydrolase: rdgB.
* Pantetheine <=> Pantetheine 4'-phosphate. ATP + Pantetheine <=> ADP + Pantetheine 4'-phosphate (R02971, EC 2.7.1.33). Catalysed by type III pantothenate kinase: IMZ28_08915.
* UDP-N-acetylmuramoyl-L-alanine <=> UDP-N-acetylmuramate. ATP + UDP-N-acetylmuramate + L-Alanine <=> ADP + Orthophosphate + UDP-N-acetylmuramoyl-L-alanine (R03193, EC 6.3.2.8). Catalysed by UDP-N-acetylmuramate--alanine ligase: IMZ28_08955.
* 2',3'-Cyclic AMP <=> 3'-AMP. 2',3'-Cyclic AMP + H2O <=> 3'-AMP (R03537, EC 3.1.4.16). Catalysed by 2',3'-cyclic-nucleotide 2'-phosphodiesterase: IMZ28_02065.
* 3'-AMP <=> Adenosine. 3'-AMP + H2O <=> Adenosine + Orthophosphate (R01562, EC 3.1.3.6). Catalysed by 5'/3'-nucleotidase: surE.
* 2',3'-Cyclic UMP <=> 3'-UMP. 2',3'-Cyclic UMP + H2O <=> 3'-UMP (R03538, EC 3.1.4.16). Catalysed by 2',3'-cyclic-nucleotide 2'-phosphodiesterase: IMZ28_02065.
* 3'-UMP <=> Uridine. 3'-UMP + H2O <=> Uridine + Orthophosphate (R01877, EC 3.1.3.6). Catalysed by 5'/3'-nucleotidase: surE.
* Carbamate <=> Carbamoyl phosphate. ATP + Carbamate <=> ADP + Carbamoyl phosphate (R01395, EC 6.3.5.5). Catalysed by carbamoyl-phosphate synthase large subunit: carB; carbamoyl-phosphate synthase small subunit: carA.
* D-Allose 6-phosphate <=> D-Allulose 6-phosphate (R09030, EC 5.3.1.6). Catalysed by ribose 5-phosphate isomerase B: rpiB.
* Hydrogen selenide <=> Selenophosphoric acid. ATP + Hydrogen selenide + H2O <=> AMP + Selenophosphoric acid + Orthophosphate (R03595, EC 2.7.9.3). Catalysed by selenide, water dikinase: selD (IMZ28_07260).
* Selenophosphoric acid <=> L-Selenocysteinyl-tRNA(Sec). L-Seryl-tRNA(Sec) + Selenophosphoric acid <=> L-Selenocysteinyl-tRNA(Sec) + Orthophosphate (R08219, EC 2.9.1.1). Catalysed by L-seryl-tRNA(Ser) seleniumtransferase: IMZ28_07385.
* Glutaminyl-tRNA <=> L-Glutamyl-tRNA(Gln). Glutaminyl-tRNA + L-Glutamate + Orthophosphate + ADP <=> L-Glutamyl-tRNA(Gln) + L-Glutamine + ATP + H2O (R03905, EC 6.3.5.7). Catalysed by aspartyl-tRNA(Asn)/glutamyl-tRNA(Gln) amidotransferase subunit A: gatA (IMZ28_03060); aspartyl-tRNA(Asn)/glutamyl-tRNA(Gln) amidotransferase subunit B: gatB (IMZ28_04090); aspartyl-tRNA(Asn)/glutamyl-tRNA(Gln) amidotransferase subunit C: gatC (IMZ28_08480).
* 2',3'-Cyclic CMP <=> 3'-CMP. 2',3'-Cyclic CMP + H2O <=> 3'-CMP (R03929, EC 3.1.4.16). Catalysed by 2',3'-cyclic-nucleotide 2'-phosphodiesterase: IMZ28_02065.
* 3'-CMP <=> Cytidine. 3'-CMP + H2O <=> Cytidine + Orthophosphate (R02370, EC 3.1.3.6). Catalysed by 5'/3'-nucleotidase: surE.
* 3-Hydroxyisovaleryl-CoA <=> 3-Methylcrotonyl-CoA. 3-Hydroxyisovaleryl-CoA <=> 3-Methylcrotonyl-CoA + H2O (R04137, EC 4.2.1.17). Catalysed by 3-hydroxyacyl-CoA dehydrogenase / enoyl-CoA hydratase / 3-hydroxybutyryl-CoA epimerase: IMZ28_04535.
* Globoside <=> alpha-D-Galactosyl-(1->4)-beta-D-galactosyl-(1->4)-beta-D-glucosyl-(1<->1)-ceramide. alpha-D-Galactosyl-(1->4)-beta-D-galactosyl-(1->4)-beta-D-glucosyl-(1<->1)-ceramide + N-Acetyl-D-galactosamine <=> Globoside + H2O (R04184, EC 3.2.1.52). Catalysed by hexosaminidase: IMZ28_09605.
* (2S,3S)-3-Hydroxy-2-methylbutanoyl-CoA <=> 2-Methylacetoacetyl-CoA. (2S,3S)-3-Hydroxy-2-methylbutanoyl-CoA + NAD+ <=> 2-Methylacetoacetyl-CoA + NADH + H+ (R04203, EC 1.1.1.35). Catalysed by 3-hydroxyacyl-CoA dehydrogenase / enoyl-CoA hydratase / 3-hydroxybutyryl-CoA epimerase: IMZ28_04535.
* (2S,3S)-3-Hydroxy-2-methylbutanoyl-CoA <=> 2-Methylbut-2-enoyl-CoA. (2S,3S)-3-Hydroxy-2-methylbutanoyl-CoA <=> 2-Methylbut-2-enoyl-CoA + H2O (R04204, EC 4.2.1.17). Catalysed by 3-hydroxyacyl-CoA dehydrogenase / enoyl-CoA hydratase / 3-hydroxybutyryl-CoA epimerase: IMZ28_04535.
* N-Acetyl-D-galactosaminyl-(N-acetylneuraminyl)-D-galactosyl-D-glucosylceramide <=> GM3. N-Acetyl-D-galactosaminyl-(N-acetylneuraminyl)-D-galactosyl-D-glucosylceramide + H2O <=> GM3 + N-Acetyl-D-galactosamine (R04586, EC 3.2.1.52). Catalysed by hexosaminidase: IMZ28_09605.
* L-Selenocystathionine <=> Selenohomocysteine. L-Selenocystathionine + H2O <=> Selenohomocysteine + Ammonia + Pyruvate (R04941, EC 4.4.1.13). Catalysed by cysteine-S-conjugate beta-lyase: IMZ28_08975.
* Selenohomocysteine <=> L-Selenomethionine. Selenohomocysteine + 5-Methyltetrahydropteroyltri-L-glutamate <=> L-Selenomethionine + Tetrahydropteroyltri-L-glutamate (R09365, EC 2.1.1.13, 2.1.1.14). Catalysed by 5-methyltetrahydrofolate--homocysteine methyltransferase: metH; 5-methyltetrahydropteroyltriglutamate--homocysteine methyltransferase: metE.
* L-Selenomethionine <=> Selenomethionyl-tRNA(Met). ATP + L-Selenomethionine + tRNA(Met) <=> AMP + Diphosphate + Selenomethionyl-tRNA(Met) (R04773, EC 6.1.1.10). Catalysed by methionyl-tRNA synthetase: metG (IMZ28_05420).
* GA2 <=> Lactosylceramide. GA2 + H2O <=> Lactosylceramide + N-Acetyl-D-galactosamine (R03492, EC 3.2.1.52). Catalysed by hexosaminidase: IMZ28_09605.
* 2',3'-Cyclic GMP <=> Guanosine 3'-phosphate. 2',3'-Cyclic GMP + H2O <=> Guanosine 3'-phosphate (R05135, EC 3.1.4.16). Catalysed by 2',3'-cyclic-nucleotide 2'-phosphodiesterase: IMZ28_02065.
* Guanosine 3'-phosphate <=> Guanosine. Guanosine 3'-phosphate + H2O <=> Guanosine + Orthophosphate (R02148, EC 3.1.3.6). Catalysed by 5'/3'-nucleotidase: surE.
* (S)-2-Aminobutanoate <=> 2-Oxobutanoate. (S)-2-Aminobutanoate + 2-Oxoglutarate <=> 2-Oxobutanoate + L-Glutamate (R10991, EC 2.6.1.42). Catalysed by branched-chain amino acid aminotransferase: IMZ28_09590.
* H. pylori KDO2-lipid IVA <=> Stearoyl-KDO2-lipid IVA. Octadecanoyl-[acyl-carrier protein] + H. pylori KDO2-lipid IVA <=> Stearoyl-KDO2-lipid IVA + Acyl-carrier protein (R12193, EC 2.3.1.-). Catalysed by Kdo2-lipid IVA lauroyltransferase/acyltransferase: IMZ28_02300.
* Acyl-[acyl-carrier protein] <=> Acyl phosphate. Acyl-[acyl-carrier protein] + Orthophosphate <=> Acyl phosphate + Acyl-carrier protein (R12240, EC 2.3.1.274). Catalysed by phosphate acyltransferase: plsX (IMZ28_02055).
* Acyl-[acyl-carrier protein] + Malonyl-[acyl-carrier protein] <=> 3-Oxoacyl-[acyl-carrier protein] + CO2 + Acyl-carrier protein (R02768, EC 2.3.1.179). Catalysed by 3-oxoacyl-[acyl-carrier-protein] synthase II: IMZ28_01525.

[Other genes on the map]
* ccoN (IMZ28_09945): cytochrome-c oxidase, cbb3-type subunit I [K00404; EC 7.1.1.9]
* ccoO (IMZ28_09940): cytochrome c oxidase cbb3-type subunit II [K00405]
* IMZ28_09795: Rieske 2Fe-2S domain-containing protein [K00411; EC 7.1.1.8]
* IMZ28_09790: cytochrome bc complex cytochrome b subunit [K00412]
* IMZ28_09785: cytochrome c1 [K00413]
* IMZ28_03155: F0F1 ATP synthase subunit B [K02109]
* atpA (IMZ28_03165): F0F1 ATP synthase subunit alpha [K02111; EC 7.1.2.2, 7.2.2.1]
* atpD (IMZ28_03175): F0F1 ATP synthase subunit beta [K02112; EC 7.1.2.2, 7.2.2.1]
* IMZ28_05215: cbb3-type cytochrome c oxidase subunit I [K02274; EC 7.1.1.9]
* IMZ28_05210: cytochrome C oxidase subunit II [K02275; EC 7.1.1.9]
* IMZ28_09280: penicillin-binding protein 2 [K03587; EC 3.4.16.4]
* IMZ28_07000: FAD-dependent oxidoreductase [K03885; EC 1.6.5.9]
* IMZ28_09240: PBP1A family penicillin-binding protein [K05366; EC 2.4.99.28, 3.4.16.4]
* mrdA (IMZ28_06315): penicillin-binding protein 2 [K05515; EC 3.4.16.4]
* dacB (IMZ28_08970): D-alanyl-D-alanine carboxypeptidase/D-alanyl-D-alanine-endopeptidase [K07259; EC 3.4.16.4, 3.4.21.-]

[Modules complete in this genome]
* Valine/isoleucine biosynthesis, pyruvate => valine / 2-oxobutanoate => isoleucine (M00019)
* Cysteine biosynthesis, serine => cysteine (M00021)
* Shikimate pathway, phosphoenolpyruvate + erythrose-4P => chorismate (M00022)
* Tryptophan biosynthesis, chorismate => tryptophan (M00023)
* Riboflavin biosynthesis, plants and bacteria, GTP => riboflavin/FMN/FAD (M00125)
* Histidine biosynthesis, PRPP => histidine (M00026)
* Ornithine biosynthesis, glutamate => ornithine (M00028)
* Adenine ribonucleotide biosynthesis, IMP => ADP,ATP (M00049)
* Guanine ribonucleotide biosynthesis, IMP => GDP,GTP (M00050)
* Pyrimidine ribonucleotide biosynthesis, UMP => UDP/UTP,CDP/CTP (M00052)
* Cytochrome c oxidase, cbb3-type (M00156)
* Deoxyribonucleotide biosynthesis, ADP/GDP/CDP/UDP => dATP/dGTP/dCTP/dUTP (M00053)
* beta-Oxidation, acyl-CoA synthesis (M00086)
* CMP-KDO biosynthesis, ribulose-5P => CMP-KDO (M00063)
* Citrate cycle, first carbon oxidation, oxaloacetate => 2-oxoglutarate (M00010)
* Citrate cycle, second carbon oxidation, 2-oxoglutarate => oxaloacetate (M00011)
* Gluconeogenesis, oxaloacetate => fructose-6P (M00003)
* PRPP biosynthesis, ribose-5P => PRPP (M00005)
* NAD biosynthesis, aspartate => quinolinate => NAD (M00115)
* Pentose phosphate pathway, non-oxidative phase, fructose-6P => ribose-5P (M00007)
* Citrate cycle (TCA cycle, Krebs cycle) (M00009)
* Proline biosynthesis, glutamate => proline (M00015)
* Lysine biosynthesis, succinyl-DAP pathway, aspartate => lysine (M00016)
* Threonine biosynthesis, aspartate => homoserine => threonine (M00018)
* Coenzyme A biosynthesis, pantothenate => CoA (M00120)
* Heme biosynthesis, plants and bacteria, glutamate => heme (M00121)
* Biotin biosynthesis, pimeloyl-ACP/CoA => biotin (M00123)
* Reductive citrate cycle (Arnon-Buchanan cycle) (M00173)
* Assimilatory sulfate reduction, sulfate => H2S (M00176)
* Denitrification, nitrate => nitrogen (M00529)
* Cytochrome bc1 complex respiratory unit (M00151)
* Sulfur oxidation, SOX system, thiosulfate => sulfate (M00595)
* Isoleucine biosynthesis, threonine => 2-oxobutanoate => isoleucine (M00570)
* F-type ATPase, prokaryotes and chloroplasts (M00157)
* Leucine biosynthesis, 2-oxoisovalerate => 2-oxoisocaproate (M00432)
* Fatty acid biosynthesis, elongation (M00083)
* Pyruvate oxidation, pyruvate => acetyl-CoA (M00307)
* beta-Oxidation (M00087)
* Phosphatidylethanolamine (PE) biosynthesis, PA => PS => PE (M00093)
* Arginine biosynthesis, ornithine => arginine (M00844)
* Molybdenum cofactor biosynthesis, GTP => molybdenum cofactor (M00880)
* Menaquinone biosynthesis, modified futalosine pathway (M00931)
* UDP-GlcNAc biosynthesis, prokaryotes, Fru-6P => UDP-GlcNAc (M00909)
* UDP-MurNAc biosynthesis, Fru-6P => UDP-MurNAc (M00995)
* GDP-L-Fuc biosynthesis, GDP-Man => GDP-L-Fuc (M01016)
* PreQ1 biosynthesis, GTP => 7-Aminomethyl-7-deazaguanine (M00988)
* UDP-GlcA/GalA biosynthesis, UDP-Glc => UDP-GlcA => UDP-GalA (M00999)
* UDP-BacNAc4NAc biosynthesis, UDP-GlcNAc => UDP-BacNAc4NAc (M01010)
* UDP-ManNAcA biosynthesis, UDP-GlcNAc => UDP-ManNAcA (M01014)
